Glycerophospholipid metabolism in an organism or community that the file does not name
Subsystem of E. coli iJR904 (bioasp/meneco-pp), a genome-scale metabolic model of an organism or community that the file does not name. It holds 5 reactions.
The model file names no subsystems; reactions are grouped by the subsystem or pathway that their identifiers have in BiGG, VMH, KEGG or MetaCyc, so a group may be only a fragment of its pathway.

- Sn-Glycero-3-phosphocholine + H2O -> Choline C5H14NO + H+ + Glycerol 3-phosphate in the cytosol. Glycerophosphodiester phosphodiesterase (Glycerophosphocholine) (EC 3.1.4.2, 3.1.4.46), no gene assigned.
- Sn-Glycero-3-phosphoethanolamine + H2O -> H+ + Glycerol 3-phosphate + Ethanolamine in the cytosol. Glycerophosphodiester phosphodiesterase (Glycerophosphoethanolamine) (EC 3.1.4.2, 3.1.4.46), no gene assigned.
- Glycerophosphoserine + H2O -> H+ + ser-L + Glycerol 3-phosphate in the cytosol. Glycerophosphodiester phosphodiesterase (Glycerophosphoserine) (EC 3.1.4.46), no gene assigned.
- Glycerophosphoglycerol + H2O -> H+ + Glycerol 3-phosphate + Glycerol in the cytosol. Glycerophosphodiester phosphodiesterase (Glycerophosphoglycerol) (EC 3.1.4.46), no gene assigned.
- Sn-Glycero-3-phospho-1-inositol + H2O -> H+ + Myo-Inositol + Glycerol 3-phosphate in the cytosol. Glycerophosphodiester phosphodiesterase (Glycerophosphoinositol) (EC 3.1.4.44), no gene assigned.